Cardiolipin Biosynthesis CL(20:3(11Z,14Z,17Z)/20:4(5Z,8Z,11Z,14Z)/18:2(9Z,12Z)/18:0) (SMP0336033)

Organism: Mus musculus
Category: Metabolite Pathway / Metabolic

Summary
Cardiolipin (CL) is an important component of the inner mitochondrial membrane where it constitutes about 20% of the total lipid composition. It is essential for the optimal function of numerous enzymes that are involved in mitochondrial energy metabolism (Wikipedia). Cardiolipin biosynthesis occurs mainly in the mitochondria, but there also exists an alternative synthesis route for CDP-diacylglycerol that takes place in the endoplasmic reticulum. This second route may supplement this pathway. All membrane-localized enzymes are coloured dark green in the image. First, dihydroxyacetone phosphate (or glycerone phosphate) from glycolysis is used by the cytosolic enzyme glycerol-3-phosphate dehydrogenase [NAD(+)] to synthesize sn-glycerol 3-phosphate. Second, the mitochondrial outer membrane enzyme glycerol-3-phosphate acyltransferase esterifies an acyl-group to the sn-1 position of sn-glycerol 3-phosphate to form 1-acyl-sn-glycerol 3-phosphate (lysophosphatidic acid or LPA). Third, the enzyme 1-acyl-sn-glycerol-3-phosphate acyltransferase converts LPA into phosphatidic acid (PA or 1,2-diacyl-sn-glycerol 3-phosphate) by esterifying an acyl-group to the sn-2 position of the glycerol backbone. PA is then transferred to the inner mitochondrial membrane to continue cardiolipin synthesis. Fourth, magnesium-dependent phosphatidate cytidylyltransferase catalyzes the conversion of PA into CDP-diacylglycerol. Fifth, CDP-diacylglycerol--glycerol-3-phosphate 3-phosphatidyltransferase synthesizes phosphatidylglycerophosphate (PGP). Sixth, phosphatidylglycerophosphatase and protein-tyrosine phosphatase dephosphorylates PGP to form phosphatidylglycerol (PG). Last, cardiolipin synthase catalyzes the synthesis of cardiolipin by transferring a phosphatidyl group from a second CDP-diacylglycerol to PG. It requires a divalent metal cation cofactor.

Reactions among these elements
1. Dihydroxyacetone phosphate + NADH => Glycerol 3-phosphate + NAD; catalysed by Glycerol-3-phosphate dehydrogenase [NAD(+)], cytoplasmic (Gpd1)

Proteins
Glycerol-3-phosphate dehydrogenase [NAD(+)], cytoplasmic (Gpd1, P13707); Glycerol-3-phosphate dehydrogenase [NAD(+)], cytoplasmic (Gpd1, Q5DTS5); 1-Acyl-sn-glycerol-3-phosphate acyltransferase epsilon (Agpat5, Q9D1E8); 1-acyl-sn-glycerol-3-phosphate acyltransferase epsilon (Agpat5, Q8CGN6); Phosphatidate cytidylyltransferase 2 (Cds2, Q99L43); Phosphatidate cytidylyltransferase 2 (Cds2, Q6NSU1); CDP-diacylglycerol--glycerol-3-phosphate 3-phosphatidyltransferase, mitochondrial (Pgs1, Q8BHF7); CDP-diacylglycerol--glycerol-3-phosphate 3-phosphatidyltransferase, mitochondrial (Pgs1, Q8R4R7); Phosphatidylglycerophosphatase and protein-tyrosine phosphatase 1 (Ptpmt1, Q66GT5); Phosphatidylglycerophosphatase and protein-tyrosine phosphatase 1 (Ptpmt1, Q9D622); Glycerol-3-phosphate acyltransferase; Cardiolipin synthase

Genes in the diagram
Gpam, Crls1

Metabolites
Arachidonyl-CoA; CDP-DG(18:2(9Z,12Z)/18:0); Coenzyme A; Cytidine monophosphate; Cytidine triphosphate; Dihydroxyacetone phosphate; Eicosatrienoyl-CoA; Glycerol 3-phosphate; Hydrogen Ion; NAD; NADH; PG(16:0/16:0); Phosphate; Pyrophosphate; Water

References
PMID 3027100, PMID 3755721, PMID 3015943, PMID 1721057, PMID 16682971, PMID 16141072